Cofactor and Prosthetic Group Metabolism in an organism or community that the file does not name
Subsystem of P3_B12 (Mvgnu/glyclact), a genome-scale metabolic model of an organism or community that the file does not name. It holds 10 reactions and 10 genes.
The model file names no subsystems; reactions are grouped by the subsystem or pathway that their identifiers have in BiGG, VMH, KEGG or MetaCyc, so a group may be only a fragment of its pathway.

1. 4-(cytidine 5'-diphospho)-2-C-methyl-D-erythritol kinase
   4-(cytidine 5'-diphospho)-2-C-methyl-D-erythritol + ATP -> 2-phospho-4-(cytidine 5'-diphospho)-2-C-methyl-D-erythritol + ADP + H+  (cytosol)

2. ATP:GTP 3'-diphosphotransferase, EC 2.7.6.5
   ATP + GTP -> AMP + Guanosine 3'-diphosphate 5'-triphosphate + H+  (cytosol)
   Genes: FGFGBCHD_02499
   Rhea 22088, 22089; KEGG R00429; MetaNetX MNXR100457

3. Lipoate-ATP adenylate transferase
   ATP + H+ + Lipoate -> Lipoyl-AMP + Diphosphate  (cytosol)
   Genes: FGFGBCHD_00047

4. Nicotinamide ribonucleotide phosphohydrolase
   H2O + NMN -> Phosphate + N Ribosylnicotinamide  (cytosol)
   Genes: FGFGBCHD_00195

5. Phosphopantothenate-cysteine ligase
   D-4'-Phosphopantothenate + CTP + L-Cysteine -> N-((R)-4-Phosphopantothenoyl)-L-cysteine + CMP + Diphosphate + H+  (cytosol)
   Genes: FGFGBCHD_01860

6. Pyridoxal kinase
   ATP + Pyridoxal -> ADP + Pyridoxal 5'-phosphate + H+  (cytosol)

7. Staphyloferrin A Mediated Iron Acquisition
   Fe2+ + Staphyloferrin A <-> Iron bound extracellular staphyloferrin A  (extracellular space)
   Genes: FGFGBCHD_00829

8. Staphyloferrin B Mediated Iron Acquisition
   Fe2+ + Staphyloferrin B <-> Iron bound extracellular staphyloferrin B  (extracellular space)
   Genes: FGFGBCHD_00829

9. Hydrogen peroxide reductase (thioredoxin), EC 1.11.1.15, 1.11.1.16
   Hydrogen peroxide + Reduced thioredoxin -> 2 H2O + Oxidized thioredoxin  (cytosol)
   Genes: FGFGBCHD_00405 or FGFGBCHD_00898 or (FGFGBCHD_00404 and FGFGBCHD_00405)
   MetaNetX MNXR104815

10. Thiazole phosphate synthesis
   ATP + L-Cysteine + 1-deoxy-D-xylulose 5-phosphate + L-Tyrosine -> 4-Hydroxy-benzyl alcohol + 4-Methyl-5-(2-phosphoethyl)-thiazole + L-Alanine + AMP + CO2 + H2O + Diphosphate + H+  (cytosol)
   Genes: FGFGBCHD_00527 or FGFGBCHD_02275

Genes: FGFGBCHD_02499, FGFGBCHD_00047, FGFGBCHD_00195, FGFGBCHD_01860, FGFGBCHD_00829, FGFGBCHD_00405, FGFGBCHD_00898, FGFGBCHD_00404, FGFGBCHD_00527, FGFGBCHD_02275